862517.3 (emmamglass/ProbioticsAndWomensHealth): Fructose and mannose metabolism
Organism: Peptoniphilus duerdenii ATCC BAA-1640
4 reactions and 4 genes.
The model file names no subsystems; reactions are grouped by the subsystem or pathway that their identifiers have in BiGG, VMH, KEGG or MetaCyc, so a group may be only a fragment of its pathway.
The model names genes by KEGG entries, such as csci:HDCHBGLK_02240. These are probably homologs, not this organism's own genes.

- L-Fuculose1-phosphate ⇌ L-Lactaldehyde + Glycerone-phosphate in the cytosol. L-Fuculose-1-Phosphate Lactaldehyde-Lyase (EC 4.1.2.17), encoded by csci:HDCHBGLK_02240.
- D-fructose-1-phosphate ⇌ D-Glyceraldehyde + Glycerone-phosphate in the cytosol. D-Fructose 1-phosphate D-glyceraldehyde-3-phosphate-lyase (EC 4.1.2.13), encoded by phar:NCTC13077_01373.
- D-Allose 6-phosphate ⇌ Allulose 6-phosphate in the cytosol. D-Allose-6-Phosphate Aldose-Ketose-Isomerase (EC 5.3.1.-), encoded by ped:ING2D1G_0498.
- ATP + D-fructose-1-phosphate ⇌ ADP + H+ + D-fructose-1,6-bisphosphate in the cytosol. Fructose-1-Phosphate Kinase (EC 2.7.1.56), encoded by phar:NCTC13077_00908.

Genes: csci:HDCHBGLK_02240, phar:NCTC13077_01373, ped:ING2D1G_0498, phar:NCTC13077_00908